725.21 (emmamglass/PATHGENN): Purine metabolism
Organism: Haemophilus influenzae biotype aegyptius
74 reactions and 63 genes.
The model file names no subsystems; reactions are grouped by the subsystem or pathway that their identifiers have in BiGG, VMH, KEGG or MetaCyc, so a group may be only a fragment of its pathway.
Gene identifiers with a prefix, such as hif:HIBPF_17420, appear to be sequence matches in KEGG and can belong to other species.

1. 2',3'-Cyclic GMP 3'-nucleotidohydrolase (rxn19339_c), EC 3.1.4.16
   2',3'-Cyclic GMP + H2O ⇌ Gp + H+  (cytosol)
   Genes: hif:HIBPF_17420 or vne:CFK40_00060

2. 3'-nucleotidase (GMP) (rxn17765_c), EC 3.1.3.6
   H2O + Gp → Guanosine + Phosphate  (cytosol)
   Genes: hif:HIBPF_17420 or vne:CFK40_00060

3. 5'-AMP nucleotidase (rxn30908_c), EC 3.1.3.5
   H2O + GMP ⇌ Phosphate + Guanosine  (cytosol)
   Genes: hif:HIBPF_20370 or hif:HIBPF_16810 or hip:CGSHiEE_04680 or bana:BARAN1_0251 or vne:CFK40_00060

4. 2',3'-Cyclic AMP 3'-nucleotidohydrolase (rxn19338_c), EC 3.1.4.16
   2',3'-Cyclic AMP + H2O ⇌ 3'-AMP + H+  (cytosol)
   Genes: hif:HIBPF_17420 or vne:CFK40_00060

5. 3'-Adenosine monophosphate phosphohydrolase (rxn17763_c), EC 3.1.3.6
   H2O + 3'-AMP → Adenosine + Phosphate  (cytosol)
   Genes: hif:HIBPF_17420 or vne:CFK40_00060

6. Purine Nucleoside Phosphorylase (rxn30188_c), EC 2.4.2.1
   Phosphate + Adenosine ⇌ Adenine + Ribose 1-phosphate  (cytosol)
   Genes: hif:HIBPF_18160

7. ADENPRIBOSYLTRAN-RXN (rxn38024_c), EC 2.4.2.7, 2.4.2.8
   Adenine + PRPP → PPi + AMP + H+  (cytosol)
   Genes: hin:HI1230 or syf:Synpcc7942_2454 or hif:HIBPF_11210 or sgp:SpiGrapes_0529

8. Deoxyadenosine:orthophosphate ribosyltransferase (rxn01859_c), EC 2.4.2.1
   Adenine + deoxyribose-1-phosphate → Phosphate + Deoxyadenosine  (cytosol)
   Genes: hif:HIBPF_18160

9. Inosine:Phosphate Alpha-D-Ribosyltransferase (rxn01358_c), EC 2.4.2.1, 2.4.2.15
   HYXN + Ribose 1-phosphate → Phosphate + Inosine  (cytosol)
   Genes: hif:HIBPF_18160

10. 5'-AMP nucleotidase (rxn30907_c), EC 3.1.3.5, 3.1.3.99
   IMP + H2O ⇌ Inosine + Phosphate  (cytosol)
   Genes: hif:HIBPF_20370 or hif:HIBPF_16810 or hip:CGSHiEE_04680 or bana:BARAN1_0251 or vne:CFK40_00060

11. Xanthosine:Orthophosphate Ribosyltransferase (rxn33382_c), EC 2.4.2.-, 2.4.2.1
   XAN + Ribose 1-phosphate → Phosphate + Xanthosine  (cytosol)
   Genes: hif:HIBPF_18160

12. Purine Nucleoside Phosphorylase (rxn30189_c), EC 2.4.2.1, 2.4.2.15
   Guanine + Ribose 1-phosphate → Phosphate + Guanosine  (cytosol)
   Genes: hif:HIBPF_18160

13. Adp-Ribose Pyrophosphatase (rxn28560_c), EC 3.6.1.-, 3.6.1.13, 3.6.1.21
   ADPribose + H2O → ribose-5-phosphate + AMP + 2 H+  (cytosol)
   Genes: hix:NTHI723_01289

14. GTP:pyruvate 2-O-phosphotransferase (rxn35442_c), EC 2.7.1.40
   GDP + Phosphoenolpyruvate + H+ ⇌ Pyruvate + GTP  (cytosol)
   Genes: hih:NF38_07660

15. dATP:pyruvate O2-phosphotransferase (rxn35430_c), EC 2.7.1.40
   dGDP + Phosphoenolpyruvate + H+ ⇌ dGTP + Pyruvate  (cytosol)
   Genes: hih:NF38_07660

16. dATP:pyruvate 2-O-phosphotransferase (rxn35439_c), EC 2.7.1.40
   dADP + Phosphoenolpyruvate + H+ ⇌ dATP + Pyruvate  (cytosol)
   Genes: hih:NF38_07660

17. Dadp Phosphotransferase (rxn31847_c), EC 2.7.4.6
   ATP + dADP ⇌ ADP + dATP  (cytosol)
   Genes: hip:CGSHiEE_07650

18. dGTP triphosphohydrolase (rxn01352_c), EC 3.1.5.1
   H2O + dGTP ⇌ Triphosphate + Deoxyguanosine + H+  (cytosol)
   Genes: hif:HIBPF_06970

19. 2'-Deoxyguanosine 5'-triphosphate diphosphohydrolase (rxn32974_c), EC 3.6.1.-, 3.6.1.19
   H2O + dGTP → PPi + 2 H+ + dGMP  (cytosol)
   Genes: cst:CLOST_0588 or hif:HIBPF_02030

20. 2'-Deoxyguanosine 5'-monophosphate phosphohydrolase (rxn32378_c), EC 3.1.3.5
   dGMP + H2O → Deoxyguanosine + Phosphate  (cytosol)
   Genes: hif:HIBPF_20370 or hif:HIBPF_16810 or hip:CGSHiEE_04680 or bana:BARAN1_0251 or vne:CFK40_00060

21. Dgmp Phosphotransferase (rxn32939_c), EC 2.7.4.12, 2.7.4.8
   ATP + H+ + dGMP ⇌ ADP + dGDP  (cytosol)
   Genes: hif:HIBPF_20640

22. Dgdp Phosphotransferase (rxn33383_c), EC 2.7.4.6
   ATP + dGDP ⇌ ADP + dGTP  (cytosol)
   Genes: hip:CGSHiEE_07650

23. 2'-Deoxyguanosine 5'-diphosphate:oxidized-thioredoxin (rxn30429_c), EC 1.17.4.1
   GDP + trdrd ⇌ H2O + dGDP + trdox  (cytosol)
   Genes: hin:HI1660 or hif:HIBPF_05820

24. 2'-Deoxyadenosine 5'-diphosphate:oxidized-thioredoxin (rxn30428_c), EC 1.17.4.1
   ADP + trdrd ⇌ H2O + dADP + trdox  (cytosol)
   Genes: hin:HI1660 or hif:HIBPF_05820

25. Atp:Damp Phosphotransferase (rxn32473_c), EC 2.7.4.11, 2.7.4.3
   ATP + H+ + dAMP ⇌ ADP + dADP  (cytosol)
   Genes: hif:HIBPF_02990

26. Sulfate Adenylyltransferase (rxn33490_c), EC 2.7.7.4
   APS + PPi → Sulfate + ATP  (cytosol)
   Genes: nio:NITINOP_1277 or gbm:Gbem_1629 or cry:B7495_10305 or vta:A2771 or pla:Plav_3064 or rpe:RPE_1761

27. Adenylylsulfate Kinase (rxn27688_c), EC 2.7.1.25
   ATP + APS ⇌ 3-phosphoadenylylsulfate + ADP + H+  (cytosol)
   Genes: nio:NITINOP_1277 or pla:Plav_3064 or rpe:RPE_1761

28. 5'-Nucleotidase (rxn31973_c), EC 3.1.3.5
   H2O + AMP → Phosphate + Adenosine  (cytosol)
   Genes: hif:HIBPF_20370 or hif:HIBPF_16810 or hip:CGSHiEE_04680 or bana:BARAN1_0251 or vne:CFK40_00060

29. 2'-Deoxyadenosine 5'-monophosphate phosphohydrolase (rxn33474_c), EC 3.1.3.5
   dAMP + H2O → Deoxyadenosine + Phosphate  (cytosol)
   Genes: hif:HIBPF_20370 or hif:HIBPF_16810 or hip:CGSHiEE_04680 or bana:BARAN1_0251 or vne:CFK40_00060

30. APS:ATP adenylyltransferase (rxn35431_c), EC 2.7.7.53
   ATP + APS → AppppA + Sulfate + H+  (cytosol)
   Genes: pfi:PFC_04760

31. Bis(5'-Nucleosyl)-Tetraphosphatase (Symmetrical) (rxn35438_c), EC 3.6.1.41
   H2O + AppppA ⇌ 2 ADP  (cytosol)
   Genes: hin:HI0551

32. ADP:ATP adenylyltransferase (rxn35428_c), EC 2.7.7.53
   ATP + ADP → Phosphate + H+ + AppppA  (cytosol)
   Genes: pfi:PFC_04760

33. Diphosphate 5-Phospho-Alpha-D-Ribosyltransferase (rxn32386_c), EC 2.4.2.22, 2.4.2.7, 2.4.2.8
   Guanine + PRPP → PPi + H+ + GMP  (cytosol)
   Genes: hin:HI1230 or syf:Synpcc7942_2454 or hin:HI0674 or hif:HIBPF_11210 or sgp:SpiGrapes_0529

34. Guanylate Kinase (rxn32176_c), EC 2.7.4.8
   ATP + H+ + GMP ⇌ ADP + GDP  (cytosol)
   Genes: hif:HIBPF_20640

35. 1-(5'-Phosphoribosyl)-5-Amino-4-Imidazolecarboxamide:Pyrophosphate Phosphoribosyltransferase (rxn03039_c), EC 2.4.2.7
   5-Amino-4-imidazolecarboxyamide + PRPP → AICAR + PPi + H+  (cytosol)
   Genes: hin:HI1230 or syf:Synpcc7942_2454 or sgp:SpiGrapes_0529

36. 6-N-(1,2-Dicarboxyethyl)Amp Amp-Lyase (rxn35698_c), EC 4.3.2.2
   SAICAR ⇌ Fumarate + AICAR  (cytosol)
   Genes: hif:HIBPF_16410 or psts:E05_36400

37. 6-N-(1,2-dicarboxyethyl)AMP AMP-lyase (rxn27708_c), EC 4.3.2.2
   Adenylosuccinate ⇌ AMP + Fumarate  (cytosol)
   Genes: hif:HIBPF_16410 or psts:E05_36400

38. 10-Formyltetrahydrofolate:5'-phosphoribosyl-5-amino-4- (rxn27692_c), EC 2.1.2.3
   10-Formyltetrahydrofolate + AICAR ⇌ FAICAR + Tetrahydrofolate  (cytosol)
   Genes: hif:HIBPF_14250

39. IMP 1,2-hydrolase (decyclizing) (rxn30710_c), EC 2.1.2.3, 3.5.4.10
   FAICAR → H2O + IMP  (cytosol)
   Genes: hif:HIBPF_14250

40. IMP dehydrogenase (rxn27944_c), EC 1.1.1.205
   H2O + NAD + IMP ⇌ NADH + H+ + XMP  (cytosol)
   Genes: hif:HIBPF_01600 or cbla:CBLAS_0458

41. Gmp Synthetase (rxn27919_c), EC 6.3.4.1, 6.3.5.2
   XMP + ATP + NH3 → GMP + PPi + AMP + 3 H+  (cytosol)
   Genes: hif:HIBPF_01610

42. GMP synthase (rxn38134_c), EC 6.3.5.2
   H2O + ATP + L-Glutamine + XMP → PPi + AMP + L-Glutamate + 3 H+ + GMP  (cytosol)
   Genes: hif:HIBPF_01610

43. Xanthosine 5'-Phosphate Phosphohydrolase (rxn33762_c), EC 3.1.3.5
   H2O + XMP → Xanthosine + Phosphate  (cytosol)
   Genes: hif:HIBPF_20370 or hif:HIBPF_16810 or hip:CGSHiEE_04680 or bana:BARAN1_0251 or vne:CFK40_00060

44. ADENYLOSUCCINATE-SYNTHASE-RXN (rxn27686_c), EC 6.3.4.4
   GTP + L-Aspartate + IMP → Adenylosuccinate + Phosphate + GDP + 2 H+  (cytosol)
   Genes: hif:HIBPF_10330

45. 3.6.4.9-RXN (rxn38233_c), EC 3.6.1.15, 3.6.1.3, 3.6.1.5
   H2O + ATP → ADP + Phosphate + H+  (cytosol)
   Genes: hif:HIBPF_02330 or van:VAA_01845 or cad:Curi_c01370 or hif:HIBPF_18690 or gps:C427_1952 or gms:SOIL9_02260

46. Gtp Diphosphokinase (rxn33193_c), EC 2.7.6.5
   ATP + GTP ⇌ Guanosine 5'-triphosphate,3'-diphosphate + AMP + 2 H+  (cytosol)
   Genes: hif:HIBPF_02840 or hif:HIBPF_20620

47. Guanosine-5'-Triphosphate,3'-Diphosphate Pyrophosphatase (rxn33412_c), EC 3.6.1.11, 3.6.1.40
   H2O + Guanosine 5'-triphosphate,3'-diphosphate → Guanosine 3',5'-bis(diphosphate) + Phosphate + H+  (cytosol)
   Genes: cthi:THC_1650 or hif:HIBPF_16910 or tav:G4V39_10830

48. Guanosine-3',5'-bis(diphosphate) 3'-pyrophosphohydrolase (rxn33062_c), EC 3.1.7.2
   H2O + Guanosine 3',5'-bis(diphosphate) → PPi + GDP  (cytosol)
   Genes: hif:HIBPF_20620

49. XTP pyrophosphohydrolase (rxn01962_c), EC 3.6.1.-, 3.6.1.19, 3.6.1.66
   XTP + H2O → PPi + 2 H+ + XMP  (cytosol)
   Genes: cst:CLOST_0588 or hif:HIBPF_02030

50. GTP diphosphohydrolase (diphosphate-forming) (rxn33568_c), EC 3.6.1.19, 3.6.1.8
   H2O + GTP → PPi + 2 H+ + GMP  (cytosol)
   Genes: cst:CLOST_0588 or hif:HIBPF_02030 or hif:HIBPF_18690

51. Phosphoribosylaminoimidazole-Succinocarboxamide Synthetase (rxn37546_c), EC 6.3.2.6
   5'-Phosphoribosyl-4-carboxy-5-aminoimidazole + ATP + L-Aspartate → SAICAR + ADP + Phosphate + 2 H+  (cytosol)
   Genes: hip:CGSHiEE_03420

52. ATP:carbamate phosphotransferase (rxn37674_c), EC 2.7.2.2
   ADP + 2 H+ + Carbamoylphosphate → ATP + CO2 + NH3  (cytosol)
   Genes: hit:NTHI0734

53. ATP:IDP phosphotransferase (rxn33573_c), EC 2.7.4.6
   ATP + IDP ⇌ ADP + ITP  (cytosol)
   Genes: hip:CGSHiEE_07650

54. Inosine 5'-triphosphate pyrophosphohydrolase (rxn32148_c), EC 3.6.1.-, 3.6.1.19, 3.6.1.8
   H2O + ITP → PPi + 2 H+ + IMP  (cytosol)
   Genes: cst:CLOST_0588 or hif:HIBPF_02030 or hif:HIBPF_18690

55. ATP:ADP phosphatransferase (rxn14393_c)
   →
   Genes: hip:CGSHiEE_07650 Closed in the default model.

56. Gdp Phosphotransferase (rxn33024_c), EC 2.7.4.6
   ATP + GDP ⇌ ADP + GTP  (cytosol)
   Genes: hip:CGSHiEE_07650

57. Atp:Didp Phosphotransferase (rxn02517_c), EC 2.7.4.6
   dIDP + ATP ⇌ dITP + ADP  (cytosol)
   Genes: hip:CGSHiEE_07650

58. 2'-Deoxyinosine-5'-triphosphate pyrophosphohydrolase (rxn02518_c), EC 3.6.1.-, 3.6.1.19
   dITP + H2O → dIMP + PPi + 2 H+  (cytosol)
   Genes: cst:CLOST_0588 or hif:HIBPF_02030

59. Glutamine Ribosylpyrophosphate 5-Phosphate Amidotransferase (rxn28100_c), EC 2.4.2.14
   H2O + L-Glutamine + PRPP → 5-Phosphoribosylamine + PPi + L-Glutamate + H+  (cytosol)
   Genes: tsa:AciPR4_3811 or hil:HICON_00900 or hif:HIBPF_10561

60. Phosphoribosylglycinamide Synthetase (rxn27916_c), EC 6.3.4.13
   ATP + Glycine + 5-Phosphoribosylamine → GAR + ADP + Phosphate + H+  (cytosol)
   Genes: hif:HIBPF_14240

61. Adenylate Cyclase, Nucleus (rxn35429_c), EC 4.6.1.1
   ATP → PPi + H+ + cAMP  (cytosol)
   Genes: rhl:LPU83_pLPU83d0820 or lfs:HFV01_24045 or oni:Osc7112_5017 or hif:HIBPF_16060

62. Adenosine 3',5'-Phosphate 5'-Nucleotidohydrolase, Nucleus (rxn35432_c), EC 3.1.4.17, 3.1.4.53
   cAMP + H2O → AMP + H+  (cytosol)
   Genes: hin:HI0399

63. Guanylate Cyclase, Nucleus (rxn35443_c), EC 4.6.1.1, 4.6.1.2
   GTP → cGMP + PPi + H+  (cytosol)
   Genes: rhl:LPU83_pLPU83d0820 or lfs:HFV01_24045 or oni:Osc7112_5017 or hif:HIBPF_16060

64. Phosphoribosylformylglycinamidine Synthase (rxn32174_c), EC 6.3.5.3
   N-Formyl-GAR + H2O + ATP + L-Glutamine → 5'-Phosphoribosylformylglycinamidine + ADP + Phosphate + L-Glutamate + H+  (cytosol)
   Genes: hif:HIBPF_15570

65. 2-(Formamido)-N1-(5-Phosphoribosyl)Acetamidine Cyclo-Ligase (Adp-Forming) (rxn02937_c), EC 6.3.3.1
   5'-Phosphoribosylformylglycinamidine + ATP → ADP + Phosphate + H+ + AIR  (cytosol)

66. 5-Amino-1-(5-Phospho-D-Ribosyl)Imidazole:Carbon-Dioxide Ligase (Adp-Forming) (rxn05114_c), EC 6.3.4.18
   AIR + ATP + H2CO3 → 5-phosphoribosyl-5-carboxyaminoimidazole + ADP + Phosphate + 2 H+  (cytosol)
   Genes: hif:HIBPF_10180

67. Adenylokinase (rxn27685_c), EC 2.7.4.3
   ATP + AMP + H+ ⇌ 2 ADP  (cytosol)
   Genes: hif:HIBPF_02990

68. 5-carboxyamino-1-(5-phospho-D-ribosyl)imidazole carboxymutase (rxn05115_c), EC 5.4.99.18
   5'-Phosphoribosyl-4-carboxy-5-aminoimidazole → H+ + 5-phosphoribosyl-5-carboxyaminoimidazole  (cytosol)
   Genes: hif:HIBPF_10170

69. Deoxyguanosine:orthophosphate ribosyltransferase (rxn01446_c), EC 2.4.2.1, 2.4.2.4
   Guanine + deoxyribose-1-phosphate → Phosphate + Deoxyguanosine  (cytosol)
   Genes: hif:HIBPF_18160

70. Deoxyinosine:orthophosphate ribosyltransferase (rxn01985_c), EC 2.4.2.1, 2.4.2.4
   HYXN + deoxyribose-1-phosphate → Deoxyinosine + Phosphate  (cytosol)
   Genes: hif:HIBPF_18160

71. Xmp:Pyrophosphate Phosphoribosyltransferase (rxn33365_c), EC 2.4.2.22, 2.4.2.8
   PRPP + XAN → PPi + H+ + XMP  (cytosol)
   Genes: hin:HI0674 or hif:HIBPF_11210

72. ATP Pyrophosphatase (rxn33891_c), EC 3.6.1.8
   H2O + ATP → PPi + AMP + 2 H+  (cytosol)
   Genes: hif:HIBPF_18690

73. Urate,Nadh:Oxygen Oxidoreductase (5-Hydroxyisourate Forming) (rxn16356_c), EC 1.14.13.113
   Urate + NADH + O2 + H+ → 5-Hydroxyisourate + H2O + NAD  (cytosol)
   Genes: kgy:EHF36_08190

74. Hypoxanthine Phosphoribosyltransferase (rxn32969_c), EC 2.4.2.8
   PRPP + HYXN → PPi + H+ + IMP  (cytosol)
   Genes: hif:HIBPF_11210